Inorganic Ion Transport and Metabolism in Faecalicoccus pleomorphus DSM 20574
Subsystem of EMBL GEMs Faecalicoccus pleomorphus DSM 20574, a genome-scale metabolic model of Faecalicoccus pleomorphus DSM 20574. It holds 23 reactions and 6 genes.
The model file names no subsystems; reactions are grouped by the subsystem or pathway that their identifiers have in BiGG, VMH, KEGG or MetaCyc, so a group may be only a fragment of its pathway.

1. Chloride transport out via proton antiport (2:1) (periplasm) (CLt3_2pp)
   H+ [cytosol] + 2 Chloride [periplasm] → 2 Chloride [cytosol] + H+ [periplasm]
   Genes: WP_051130143.1

2. Fe-enterobactin transport via ABC system (periplasm) (FEENTERabcpp), EC 3.6.3.34
   ATP [cytosol] + H2O [cytosol] + Fe-enterobactin [periplasm] → ADP [cytosol] + Fe-enterobactin [cytosol] + H+ [cytosol] + Phosphate [cytosol]

3. Fe-enterobactin reduction (Fe(III)-unloading) (FEENTERR2)
   2 Fe-enterobactin + Reduced FMN → 2 Enterochelin + 2 Fe2+ + FMN + 2 H+  (cytosol)

4. Iron (Fe+2) transport out via proton antiport (periplasm) (FE2t3pp)
   Fe2+ [cytosol] + H+ [periplasm] → H+ [cytosol] + Fe2+ [periplasm]
   Genes: DYD58_RS06600

5. Iron (II) transport via ABC system (periplasm) (FE2abcpp)
   ATP [cytosol] + H2O [cytosol] + Fe2+ [periplasm] → ADP [cytosol] + Fe2+ [cytosol] + H+ [cytosol] + Phosphate [cytosol]
   Genes: WP_081637671.1

6. Enterochelin transport (secretion periplasm) (FEENTERtex)
   Enterochelin [periplasm] + H+ [periplasm] → H+ [cytosol] + Enterochelin [extracellular space]

7. Potassium transport in via proton symport (periplasm) (Kt2pp)
   H+ [periplasm] + Potassium [periplasm] → H+ [cytosol] + Potassium [cytosol]
   Genes: trkA

8. Magnesium (Mg+2) ABC transporter (ubtake, periplasm) (MG2uabcpp), EC 3.6.3.2
   ATP [cytosol] + H2O [cytosol] + Magnesium [periplasm] → ADP [cytosol] + H+ [cytosol] + Magnesium [cytosol] + Phosphate [cytosol]
   Genes: DYD58_RS09005

9. Ammonia reversible transport (periplasm) (NH4tpp)
   Ammonium [periplasm] ⇌ Ammonium [cytosol]
   Genes: none (spontaneous)

10. Salmochelin S4 Fe III transport via ABC system periplasm (SALCHS4FEabcpp)
   ATP [cytosol] + H2O [cytosol] + Salmochelin-S4-Fe-III [periplasm] → ADP [cytosol] + H+ [cytosol] + Phosphate [cytosol] + Salmochelin-S4-Fe-III [cytosol]

11. Salmochelin S4 Fe III reduction Fe III unloading (SALCHS4FER2)
   Reduced FMN + 2 Salmochelin-S4-Fe-III → 2 Fe2+ + FMN + 2 H+ + 2 Salmochelin-S4  (cytosol)

12. Salmochelin S4 transport secretion periplasm (SALCHS4tex)
   H+ [periplasm] + Salmochelin-S4 [periplasm] → H+ [cytosol] + Salmochelin-S4 [extracellular space]

13. Cadmium (Cd+2) transport out via proton antiport (periplasm) (CD2t3pp)
   Cadmium [cytosol] + H+ [periplasm] → H+ [cytosol] + Cadmium [periplasm]
   Genes: DYD58_RS06600

14. Cadmium (+2) transport in via permease (no H+) (CD2tpp)
   Cadmium [periplasm] → Cadmium [cytosol]

15. Cobalt (Co+2) transport out via proton antiport (periplasm) (COBALT2t3pp)
   Co2+ [cytosol] + H+ [periplasm] → H+ [cytosol] + Co2+ [periplasm]
   Genes: DYD58_RS06600

16. Cobalt transport in via permease (no H+) (COBALT2tpp)
   Co2+ [periplasm] → Co2+ [cytosol]

17. Manganese (Mn+2) transport out via proton antiport (periplasm) (MN2t3pp)
   Mn2+ [cytosol] + H+ [periplasm] → H+ [cytosol] + Mn2+ [periplasm]
   Genes: DYD58_RS06600

18. Manganese transport in via permease (no H+) (MN2tpp)
   Mn2+ [periplasm] → Mn2+ [cytosol]

19. Nickle (Ni+2) transport out via proton antiport (periplasm) (NI2t3pp)
   Nickel [cytosol] + H+ [periplasm] → H+ [cytosol] + Nickel [periplasm]
   Genes: DYD58_RS06600

20. Nickel (+2) transport in via permease (no H+) (NI2tpp)
   Nickel [periplasm] → Nickel [cytosol]

21. Zinc (Zn+2) ABC transporter, efflux (periplasm) (ZN2abcpp), EC 3.6.3.5
   ATP [cytosol] + H2O [cytosol] + Zinc [cytosol] → ADP [cytosol] + H+ [cytosol] + Phosphate [cytosol] + Zinc [periplasm]
   Genes: DYD58_RS07405

22. Zinc transport in via permease (no H+) (ZN2tpp)
   Zinc [periplasm] → Zinc [cytosol]

23. Zinc (Zn+2) transport out via proton antiport (periplasm) (ZN2t3pp)
   Zinc [cytosol] + H+ [periplasm] → H+ [cytosol] + Zinc [periplasm]
   Genes: DYD58_RS06600

Genes: DYD58_RS06600, WP_051130143.1, WP_081637671.1, trkA, DYD58_RS09005, DYD58_RS07405